Organism: Bos taurus
Category: Metabolic
Propagated by homology from PW024570

Summary
A triglyceride (TG, triacylglycerol, TAG, or triacylglyceride) is an ester derived from glycerol and three fatty acids. Triglycerides are the main constituents of body fat in humans and other animals, as well as vegetable fat. They are also present in the blood to enable the bidirectional transference of adipose fat and blood glucose from the liver, and are a major component of human skin oils. (Wikipedia) De novo biosynthesis of triglycerides is also known as the phosphatidic acid pathway, and it is mainly associated with the liver and adipose tissue. All membrane-localized enzymes are coloured dark green in the image. First, dihydroxyacetone phosphate (or glycerone phosphate) from glycolysis is used by the cytosolic enzyme glycerol-3-phosphate dehydrogenase [NAD(+)] to synthesize sn-glycerol 3-phosphate. Second, the mitochondrial outer membrane enzyme glycerol-3-phosphate acyltransferase esterifies an acyl-group to the sn-1 position of sn-glycerol 3-phosphate to form 1-acyl-sn-glycerol 3-phosphate (lysophosphatidic acid or LPA). The next three steps are localized to the endoplasmic reticulum membrane. The enzyme 1-acyl-sn-glycerol-3-phosphate acyltransferase converts LPA into phosphatidic acid (1,2-diacyl-sn-glycerol 3-phosphate) by esterifying an acyl-group to the sn-2 position of the glycerol backbone. Next, magnesium-dependent phosphatidate phosphatase catalyzes the conversion of phosphatidic acid into diacylglycerol. Last, the enzyme diacylglycerol O-acyltransferase synthesizes triacylglycerol from diacylglycerol and a fatty acyl-CoA.

Reactions among these elements
1. Dihydroxyacetone phosphate + NADH => Glycerol 3-phosphate + NAD; catalysed by Glycerol-3-phosphate dehydrogenase [NAD(+)], cytoplasmic (GPD1)
2. Erucoyl-CoA + Glycerol 3-phosphate => Coenzyme A + LysoPA(22:1(13Z)/0:0); catalysed by Glycerol-3-phosphate acyltransferase (GNPAT)
3. LysoPA(22:1(13Z)/0:0) + α-Linolenoyl-CoA => Coenzyme A + PA(22:1(13Z)/18:3(9Z,12Z,15Z)); catalysed by 1-Acyl-sn-glycerol-3-phosphate acyltransferase
4. PA(22:1(13Z)/18:3(9Z,12Z,15Z)) + Water => DG(22:1(13Z)/18:3(9Z,12Z,15Z)/0:0) + Phosphate; catalysed by Phosphatidate phosphatase
5. DG(22:1(13Z)/18:3(9Z,12Z,15Z)/0:0) + Linoleoyl-CoA => TG(22:1(13Z)/18:3(9Z,12Z,15Z)/18:2(9Z,12Z)) + Coenzyme A; catalysed by Diacylglycerol O-acyltransferase

Proteins
Glycerol-3-phosphate dehydrogenase [NAD(+)], cytoplasmic (GPD1, Q5EA88)

Metabolites
Coenzyme A; DG(22:1(13Z)/18:3(9Z,12Z,15Z)/0:0); Dihydroxyacetone phosphate; Erucoyl-CoA; Glycerol 3-phosphate; Hydrogen Ion; Linoleoyl-CoA; LysoPA(22:1(13Z)/0:0); NAD; NADH; PA(22:1(13Z)/18:3(9Z,12Z,15Z)); Phosphate; TG(22:1(13Z)/18:3(9Z,12Z,15Z)/18:2(9Z,12Z)); Water; α-Linolenoyl-CoA

Pathway: De Novo Triacylglycerol Biosynthesis TG(22:1(13Z)/18:3(9Z,12Z,15Z)/18:2(9Z,12Z)) (PW157871)